KBase model GCF_000800295.1: Thiamine metabolism
Organism: Parvimonas micra
5 reactions and 2 genes.
The model file names no subsystems; reactions are grouped by the subsystem or pathway that their identifiers have in BiGG, VMH, KEGG or MetaCyc, so a group may be only a fragment of its pathway.

1. ATP:thiamine diphosphotransferase, EC 2.7.6.2
   ATP + Thiamin <-> AMP + TPP + H+  (cytosol)
   Genes: NW74_RS05345
   KEGG R00619

2. 1-Deoxy-D-xylulose-5-phosphate pyruvate-lyase (carboxylating), EC 2.2.1.7
   Pyruvate + H+ + Glyceraldehyde3-phosphate -> CO2 + 1-deoxy-D-xylulose5-phosphate  (cytosol)
   Genes: NW74_RS05340
   KEGG R05636

3. ATP:4-amino-2-methyl-5-phosphomethylpyrimidine phosphotransferase, EC 2.7.4.7
   ATP + H+ + 4-Amino-5-phosphomethyl-2-methylpyrimidine -> ADP + 4-Amino-2-methyl-5-diphosphomethylpyrimidine  (cytosol)
   KEGG R04509

4. 2-methyl-4-amino-5-hydroxymethylpyrimidine-diphosphate:4-methyl-5-(2-phosphoethyl)-thiazole 2-methyl-4-aminopyridine-5-methenyltransferase, EC 2.5.1.3
   4-Methyl-5--2-phosphoethyl-thiazole + 4-Amino-2-methyl-5-diphosphomethylpyrimidine -> PPi + Thiamine phosphate  (cytosol)
   KEGG R03223

5. ATP:thiamin-phosphate phosphotransferase, EC 2.7.4.16
   ATP + H+ + Thiamine phosphate -> ADP + TPP  (cytosol)
   KEGG R00617

Genes: NW74_RS05345, NW74_RS05340